One subsystem of Generated by homology with MetaCyc database (JunGeng/Microbiota-D3), a genome-scale metabolic model of Ruminococcus sp. 5: 3 reactions and 3 genes.

1. L-ornithine carbamoyltransferase;ornithine carbamoyltransferase, catabolic, EC 2.1.3.3
   carbamoyl phosphate + L-ornithine <=> L-citrulline + H+ + phosphate  (system)
   Genes: WP_008707793.1
   Rhea 19516; KEGG R01398

2. arginosuccinate synthetase;argininosuccinate synthase, EC 6.3.4.5
   ATP + L-aspartate + L-citrulline => AMP + L-arginino-succinate + diphosphate + H+  (system)
   Genes: WP_008706208.1
   Rhea 10932; KEGG R01954

3. argininosuccinate lyase;argininosuccinase, EC 4.3.2.1
   L-arginino-succinate <=> L-arginine + fumarate  (system)
   Genes: WP_008707514.1
   Rhea 24023; KEGG R01086

Subsystem: urea cycle